Achromobacter xylosoxidans GCA_001298895.1 (cristalzucsd/Achromobacter_xylosoxidans): Cell Envelope Biosynthesis
Organism: Achromobacter xylosoxidans
113 reactions and 65 genes.
The model file names no subsystems; reactions are grouped by the subsystem or pathway that their identifiers have in BiGG, VMH, KEGG or MetaCyc, so a group may be only a fragment of its pathway.

- D-Glucosamine 1-phosphate <-> D-Glucosamine 6-phosphate in the cytoplasm. Phosphoglucosamine mutase (EC 5.4.2.10), encoded by G_CUJ35292__46__1 [CUJ35292.1].
- H+ + UTP + D-Glucose 1-phosphate -> Diphosphate + UDPglucose in the cytoplasm. UTP-glucose-1-phosphate uridylyltransferase (irreversible) (EC 2.7.7.9, 2.7.7.64), encoded by G_CUJ04670__46__1 [CUJ04670.1].
- 2 Nicotinamide adenine dinucleotide + UDPglucose + H2O -> 3 H+ + 2 Nicotinamide adenine dinucleotide - reduced + UDP-D-glucuronate in the cytoplasm. UDPglucose 6-dehydrogenase (EC 1.1.1.22), encoded by G_CUJ38918__46__1 [CUJ38918.1] or G_CUI63519__46__1 [CUI63519.1].
- UDPglucose + Undecaprenyl phosphate <-> Undecaprenol-diphosphate-glucose + UMP in the cytoplasm. Undecaprenyl-phosphate glucose phosphotransferase, encoded by G_CUJ01951__46__1 [CUJ01951.1].
- D-Glucosamine 1-phosphate + Acetyl-CoA -> H+ + N-Acetyl-D-glucosamine 1-phosphate + Coenzyme A in the cytoplasm. Glucosamine-1-phosphate N-acetyltransferase (EC 2.3.1.4, 2.3.1.157), encoded by G_CUJ38896__46__1 [CUJ38896.1].
- H+ + N-Acetyl-D-glucosamine 1-phosphate + UTP -> Diphosphate + UDP-N-acetyl-D-glucosamine in the cytoplasm. UDP-N-acetylglucosamine diphosphorylase (EC 2.7.7.23), encoded by G_CUJ38896__46__1 [CUJ38896.1].
- Phosphoenolpyruvate + UDP-N-acetyl-D-glucosamine -> Phosphate + UDP-N-acetyl-3-O-(1-carboxyvinyl)-D-glucosamine in the cytoplasm. UDP-N-acetylglucosamine 1-carboxyvinyltransferase (EC 2.5.1.7), encoded by G_CUI43260__46__1 [CUI43260.1] or G_CUJ38093__46__1 [CUJ38093.1].
- H+ + UDP-N-acetyl-3-O-(1-carboxyvinyl)-D-glucosamine + Nicotinamide adenine dinucleotide phosphate - reduced -> UDP-N-acetylmuramate + Nicotinamide adenine dinucleotide phosphate in the cytoplasm. UDP-N-acetylenolpyruvoylglucosamine reductase (EC 1.3.1.98), encoded by G_CUJ05257__46__1 [CUJ05257.1].
- UDP-N-acetylmuramate + ATP + L-Alanine -> H+ + ADP + Phosphate + UDP-N-acetylmuramoyl-L-alanine in the cytoplasm. UDP-N-acetylmuramoyl-L-alanine synthetase (EC 6.3.2.8), encoded by G_CUJ20344__46__1 [CUJ20344.1].
- ATP + UDP-N-acetylmuramoyl-L-alanine + D-Glutamate -> H+ + ADP + Phosphate + UDP-N-acetylmuramoyl-L-alanyl-D-glutamate in the cytoplasm. UDP-N-acetylmuramoyl-L-alanyl-D-glutamate synthetase (EC 6.3.2.9), encoded by G_CUJ20290__46__1 [CUJ20290.1].
- ATP + Meso-2,6-Diaminoheptanedioate + UDP-N-acetylmuramoyl-L-alanyl-D-glutamate -> H+ + ADP + Phosphate + UDP-N-acetylmuramoyl-L-alanyl-D-gamma-glutamyl-meso-2,6-diaminopimelate in the cytoplasm. UDP-N-acetylmuramoyl-L-alanyl-D-glutamyl-meso-2,6-diaminopimelate synthetase (EC 6.3.2.13), encoded by G_CUJ20260__46__1 [CUJ20260.1].
- ATP + UDP-N-acetylmuramoyl-L-alanyl-D-gamma-glutamyl-meso-2,6-diaminopimelate + D-Alanyl-D-alanine -> H+ + ADP + Phosphate + UDP-N-acetylmuramoyl-L-alanyl-D-glutamyl-meso-2,6-diaminopimeloyl-D-alanyl-D-alanine in the cytoplasm. UDP-N-acetylmuramoyl-L-alanyl-D-glutamyl-meso-2,6-diaminopimeloyl-D-alanyl-D-alanine synthetase (EC 6.3.2.10), encoded by G_CUJ20260__46__1 [CUJ20260.1].
- UDP-N-acetylmuramoyl-L-alanyl-D-glutamyl-meso-2,6-diaminopimeloyl-D-alanyl-D-alanine + Undecaprenyl phosphate -> UMP + Undecaprenyl-diphospho-N-acetylmuramoyl-L-alanyl-D-glutamyl-meso-2,6-diaminopimeloyl-D-alanyl-D-alanine in the cytoplasm. Phospho-N-acetylmuramoyl-pentapeptide-transferase (meso-2,6-diaminopimelate) (EC 2.7.8.13), encoded by G_CUJ20281__46__1 [CUJ20281.1].
- Undecaprenyl-diphospho-N-acetylmuramoyl-L-alanyl-D-glutamyl-meso-2,6-diaminopimeloyl-D-alanyl-D-alanine + UDP-N-acetyl-D-glucosamine -> H+ + Undecaprenyl-diphospho-N-acetylmuramoyl-(N-acetylglucosamine)-L-ala-D-glu-meso-2,6-diaminopimeloyl-D-ala-D-ala + UDP in the cytoplasm. UDP-N-acetylglucosamine-N-acetylmuramyl-(pentapeptide)pyrophosphoryl-undecaprenol N-acetylglucosamine transferase (EC 2.4.1.227), encoded by G_CUJ20327__46__1 [CUJ20327.1].
- UDP-N-acetyl-D-glucosamine <-> UDP-N-acetyl-D-mannosamine in the cytoplasm. UDP-N-acetylglucosamine 2-epimerase (EC 5.1.3.14), encoded by G_CUI52597__46__1 [CUI52597.1].
- 2 Nicotinamide adenine dinucleotide + UDP-N-acetyl-D-mannosamine + H2O -> 3 H+ + UDP-N-acetyl-D-mannosaminouronate + 2 Nicotinamide adenine dinucleotide - reduced in the cytoplasm. UDP-N-acetyl-D-mannosamine oxidoreductase (EC 1.1.1.336), encoded by G_CUJ06866__46__1 [CUJ06866.1].
- UDP-N-acetyl-D-glucosamine + Undecaprenyl phosphate -> UMP + Undecaprenyl diphospho N-acetyl-glucosamine in the cytoplasm. UDP-N-acetylglucosamine:undecaprenylphosphate N-acetylglucosamine -1-phosphate transferase, encoded by G_CUJ06851__46__1 [CUJ06851.1].
- H+ + D-Mannose 1-phosphate + GDP -> Phosphate + GDP-D-mannose in the cytoplasm. Mannose-1-phosphate guanylyltransferase (GDP) (EC 2.7.7.22), encoded by G_CUJ01990__46__1 [CUJ01990.1].
- GDP-D-mannose -> H2O + GDP-4-dehydro-6-deoxy-D-mannose in the cytoplasm. GDP-D-mannose dehydratase (EC 4.2.1.47), encoded by G_CUJ02021__46__1 [CUJ02021.1].
- GDP-4-dehydro-6-deoxy-D-mannose -> GDP-4-oxo-L-fucose in the cytoplasm. GDP-4-dehydro-6-deoxy-D-mannose epimerase (EC 5), encoded by G_CUJ02041__46__1 [CUJ02041.1].
- H+ + GDP-4-oxo-L-fucose + Nicotinamide adenine dinucleotide phosphate - reduced -> Nicotinamide adenine dinucleotide phosphate + GDP-L-fucose in the cytoplasm. GDP-4-oxo-L-fucose reductase (EC 1.1.1.271), encoded by G_CUJ02041__46__1 [CUJ02041.1].
- GDP-D-mannose + H2O -> H+ + GDP + D-Mannose in the cytoplasm. GDP-mannose mannosyl hydrolase, encoded by G_CUJ01971__46__1 [CUJ01971.1].
- 1D-myo-Inositol 1-phosphate + H2O -> Phosphate + Myo-Inositol in the cytoplasm. Myo-inositol 1-phosphatase (EC 3.1.3.25), encoded by G_CUJ20708__46__1 [CUJ20708.1] or G_CUJ43001__46__1 [CUJ43001.1].
- Hexadecanoate (n-C16:0) [periplasm] + H+ [periplasm] + ATP [cytoplasm] + Coenzyme A [cytoplasm] -> H+ [cytoplasm] + Diphosphate [cytoplasm] + Palmitoyl-CoA (n-C16:0CoA) [cytoplasm] + AMP [cytoplasm]. Fatty-acid-CoA ligase (hexadecanoate transport via vectoral Co-A coupling), encoded by G_CUJ20694__46__1 [CUJ20694.1] or G_CUJ40571__46__1 [CUJ40571.1] or G_CUJ03895__46__1 [CUJ03895.1] or G_CUI85216__46__1 [CUI85216.1] or G_CUI85007__46__1 [CUI85007.1] or G_CUI75974__46__1 [CUI75974.1] or G_CUI60185__46__1 [CUI60185.1] or G_CUJ36413__46__1 [CUJ36413.1] or G_CUI40674__46__1 [CUI40674.1] or G_CUI34951__46__1 [CUI34951.1] or G_CUJ01079__46__1 [CUJ01079.1] or G_CUJ02367__46__1 [CUJ02367.1] or G_CUJ30029__46__1 [CUJ30029.1] or G_CUJ30029__46__1 [CUJ30029.1] or G_CUJ25949__46__1 [CUJ25949.1] or G_CUJ43446__46__1 [CUJ43446.1] or G_CUI91673__46__1 [CUI91673.1].
- Palmitoyl-CoA (n-C16:0CoA) + H2O -> H+ + Hexadecanoate (n-C16:0) + Coenzyme A in the cytoplasm. Fatty-acid-CoA thioesterase (hexadecanoate) (EC 3.1.2.22, 3.1.2.2), encoded by G_CUI99348__46__1 [CUI99348.1].
- ATP + Hexadecanoate (n-C16:0) + Acyl carrier protein -> Diphosphate + AMP + Palmitoyl-ACP (n-C16:0ACP) in the cytoplasm. Acyl-[acyl-carrier-protein] synthetase  (n-C16:0) (EC 6.2.1.20), encoded by G_CUI49955__46__1 [CUI49955.1].
- H+ + Malonyl-[acyl-carrier protein] + Palmitoyl-ACP (n-C16:0ACP) -> 3-Oxooctadecanoyl-[acyl-carrier protein] + CO2 + Acyl carrier protein in the cytoplasm. 3-oxoacyl-[acyl-carrier-protein] synthase (n-C18:0) (EC 2.3.1.41), encoded by G_CUJ10246__46__1 [CUJ10246.1] or G_CUJ10194__46__1 [CUJ10194.1] or G_CUI93996__46__1 [CUI93996.1].
- H+ + Nicotinamide adenine dinucleotide phosphate - reduced + 3-Oxooctadecanoyl-[acyl-carrier protein] <-> (R)-3-Hydroxyoctadecanoyl-[acyl-carrier protein] + Nicotinamide adenine dinucleotide phosphate in the cytoplasm. 3-oxoacyl-[acyl-carrier-protein] reductase (n-C18:0) (EC 1.1.1.100), encoded by G_CUI49939__46__1 [CUI49939.1] or G_CUJ10228__46__1 [CUJ10228.1].
- (R)-3-Hydroxyoctadecanoyl-[acyl-carrier protein] -> Trans-octadec-2-enoyl-[acyl-carrier protein] + H2O in the cytoplasm. 3-hydroxyacyl-[acyl-carrier-protein] dehydratase (n-C18:0) (EC 4.2.1.61, 4.2.1.-, 2.3.1.-), encoded by G_CUI68560__46__1 [CUI68560.1].
- H+ + Trans-octadec-2-enoyl-[acyl-carrier protein] + Nicotinamide adenine dinucleotide - reduced -> Nicotinamide adenine dinucleotide + Octadecanoyl-ACP (n-C18:0ACP) in the cytoplasm. Enoyl-[acyl-carrier-protein] reductase (NADH) (n-C18:0) (EC 1.3.1.9), encoded by G_CUI80568__46__1 [CUI80568.1] or G_CUI65604__46__1 [CUI65604.1] or G_CUJ27379__46__1 [CUJ27379.1].
- H+ + Trans-octadec-2-enoyl-[acyl-carrier protein] + Nicotinamide adenine dinucleotide phosphate - reduced -> Nicotinamide adenine dinucleotide phosphate + Octadecanoyl-ACP (n-C18:0ACP) in the cytoplasm. Enoyl-[acyl-carrier-protein] reductase (NADPH) (n-C18:0) (EC 1.3.1.10), encoded by G_CUJ30494__46__1 [CUJ30494.1] or G_CUJ27401__46__1 [CUJ27401.1].
- ATP + Tetradecanoate (n-C14:0) + Acyl carrier protein -> Diphosphate + AMP + Myristoyl-ACP (n-C14:0ACP) in the cytoplasm. Acyl-[acyl-carrier-protein] synthetase (n-C14:0) (EC 6.2.1.20), encoded by G_CUI49955__46__1 [CUI49955.1].
- H+ + Malonyl-[acyl-carrier protein] + Myristoyl-ACP (n-C14:0ACP) -> 3-Oxohexadecanoyl-[acyl-carrier protein] + CO2 + Acyl carrier protein in the cytoplasm. 3-oxoacyl-[acyl-carrier-protein] synthase (n-C16:0) (EC 2.3.1.86), encoded by G_CUI49973__46__1 [CUI49973.1].
- H+ + Nicotinamide adenine dinucleotide phosphate - reduced + 3-Oxohexadecanoyl-[acyl-carrier protein] <-> Nicotinamide adenine dinucleotide phosphate + R-3-hydroxypalmitoyl-[acyl-carrier protein] in the cytoplasm. 3-oxoacyl-[acyl-carrier-protein] reductase (n-C16:0) (EC 2.3.1.86, 2.3.1.-, 2.3.1.85, 1.1.1.100), encoded by G_CUI49939__46__1 [CUI49939.1].
- R-3-hydroxypalmitoyl-[acyl-carrier protein] -> Trans-Hexadec-2-enoyl-[acyl-carrier protein] + H2O in the cytoplasm. 3-hydroxyacyl-[acyl-carrier-protein] dehydratase (n-C16:0) (EC 2.3.1.85, 2.3.1.86, 4.2.1.61, 4.2.1.59, 2.3.1.-), encoded by G_CUJ10213__46__1 [CUJ10213.1] or G_CUI68560__46__1 [CUI68560.1].
- H+ + Trans-Hexadec-2-enoyl-[acyl-carrier protein] + Nicotinamide adenine dinucleotide phosphate - reduced -> Nicotinamide adenine dinucleotide phosphate + Palmitoyl-ACP (n-C16:0ACP) in the cytoplasm. Enoyl-[acyl-carrier-protein] reductase (NADPH) (n-C16:0) (EC 1.3.1.10), encoded by G_CUJ27379__46__1 [CUJ27379.1].
- H+ + Trans-Hexadec-2-enoyl-[acyl-carrier protein] + Nicotinamide adenine dinucleotide - reduced -> Nicotinamide adenine dinucleotide + Palmitoyl-ACP (n-C16:0ACP) in the cytoplasm. Enoyl-[acyl-carrier-protein] reductase (NADH) (n-C16:0) (EC 1.3.1.9), encoded by G_CUI80568__46__1 [CUI80568.1] or G_CUI65604__46__1 [CUI65604.1] or G_CUJ27379__46__1 [CUJ27379.1].
- ATP + Tetradecenoate (n-C14:1) + Acyl carrier protein -> Cis-tetradec-7-enoyl-[acyl-carrier protein] (n-C14:1) + Diphosphate + AMP in the cytoplasm. Acyl-[acyl-carrier-protein] synthetase  (n-C14:1) (EC 6.2.1.20), encoded by G_CUI49955__46__1 [CUI49955.1].
- H+ + Cis-tetradec-7-enoyl-[acyl-carrier protein] (n-C14:1) + Malonyl-[acyl-carrier protein] -> 3-oxo-cis-palm-9-eoyl-[acyl-carrier protein] + CO2 + Acyl carrier protein in the cytoplasm. 3-oxoacyl-[acyl-carrier-protein] synthase (n-C16:1) (EC 2.3.1.41), encoded by G_CUJ10246__46__1 [CUJ10246.1] or G_CUJ10194__46__1 [CUJ10194.1] or G_CUI93996__46__1 [CUI93996.1].
- H+ + 3-oxo-cis-palm-9-eoyl-[acyl-carrier protein] + Nicotinamide adenine dinucleotide phosphate - reduced -> (R)-3-hydroxy-cis-palm-9-eoyl-[acyl-carrier protein] + Nicotinamide adenine dinucleotide phosphate in the cytoplasm. 3-oxoacyl-[acyl-carrier-protein] reductase (n-C16:1) (EC 1.1.1.100), encoded by G_CUI49939__46__1 [CUI49939.1] or G_CUJ10228__46__1 [CUJ10228.1].
- (R)-3-hydroxy-cis-palm-9-eoyl-[acyl-carrier protein] -> Trans-3-cis-9-palmitoleoyl-[acyl-carrier protein] + H2O in the cytoplasm. 3-hydroxyacyl-[acyl-carrier-protein] dehydratase (n-C16:1) (EC 4.2.1.61), encoded by G_CUI68560__46__1 [CUI68560.1].
- H+ + Trans-3-cis-9-palmitoleoyl-[acyl-carrier protein] + Nicotinamide adenine dinucleotide - reduced -> Nicotinamide adenine dinucleotide + Cis-hexadec-9-enoyl-[acyl-carrier protein] (n-C16:1) in the cytoplasm. Enoyl-[acyl-carrier-protein] reductase (NADH) (n-C16:1) (EC 1.3.1.9), encoded by G_CUI80568__46__1 [CUI80568.1] or G_CUI65604__46__1 [CUI65604.1] or G_CUJ27379__46__1 [CUJ27379.1].
- H+ + Cis-hexadec-9-enoyl-[acyl-carrier protein] (n-C16:1) + Malonyl-[acyl-carrier protein] -> 3-oxo-cis-vacc-11-enoyl-[acyl-carrier protein] + CO2 + Acyl carrier protein in the cytoplasm. 3-oxoacyl-[acyl-carrier-protein] synthase (n-C18:1) (EC 2.3.1.179), encoded by G_CUI49973__46__1 [CUI49973.1].
- H+ + 3-oxo-cis-vacc-11-enoyl-[acyl-carrier protein] + Nicotinamide adenine dinucleotide phosphate - reduced -> Nicotinamide adenine dinucleotide phosphate + (R)-3-hydroxy-cis-vacc-11-enoyl-[acyl-carrier protein] in the cytoplasm. 3-oxoacyl-[acyl-carrier-protein] reductase (n-C18:1) (EC 1.1.1.100), encoded by G_CUI49939__46__1 [CUI49939.1] or G_CUJ10228__46__1 [CUJ10228.1].
- (R)-3-hydroxy-cis-vacc-11-enoyl-[acyl-carrier protein] -> Trans-3-cis-11-vacceoyl-[acyl-carrier protein] + H2O in the cytoplasm. 3-hydroxyacyl-[acyl-carrier-protein] dehydratase (n-C18:1) (EC 4.2.1.61), encoded by G_CUI68560__46__1 [CUI68560.1].
- H+ + Trans-3-cis-11-vacceoyl-[acyl-carrier protein] + Nicotinamide adenine dinucleotide - reduced -> Nicotinamide adenine dinucleotide + Cis-octadec-11-enoyl-[acyl-carrier protein] (n-C18:1) in the cytoplasm. Enoyl-[acyl-carrier-protein] reductase (NADH) (n-C18:1) (EC 1.3.1.9), encoded by G_CUI80568__46__1 [CUI80568.1] or G_CUI65604__46__1 [CUI65604.1] or G_CUJ27379__46__1 [CUJ27379.1].
- H+ + Trans-3-cis-11-vacceoyl-[acyl-carrier protein] + Nicotinamide adenine dinucleotide phosphate - reduced -> Nicotinamide adenine dinucleotide phosphate + Cis-octadec-11-enoyl-[acyl-carrier protein] (n-C18:1) in the cytoplasm. Enoyl-[acyl-carrier-protein] reductase (NADPH) (n-C18:1) (EC 1.3.1.10), encoded by G_CUJ27379__46__1 [CUJ27379.1].
- Hexadecenoate (n-C16:1) + ATP + Acyl carrier protein -> Cis-hexadec-9-enoyl-[acyl-carrier protein] (n-C16:1) + Diphosphate + AMP in the cytoplasm. Acyl-[acyl-carrier-protein] synthetase  (n-C16:1), encoded by G_CUI49955__46__1 [CUI49955.1].
- Octadecenoate (n-C18:1) + ATP + Acyl carrier protein -> Diphosphate + Cis-octadec-11-enoyl-[acyl-carrier protein] (n-C18:1) + AMP in the cytoplasm. Acyl-[acyl-carrier-protein] synthetase  (n-C18:1), encoded by G_CUI49955__46__1 [CUI49955.1].
- Decanoate (n-C10:0) + ATP + Acyl carrier protein -> Diphosphate + Decanoyl-ACP (n-C10:0ACP) + AMP in the cytoplasm. Acyl-[acyl-carrier-protein] synthetase  (n-C10:0) (EC 6.2.1.20), encoded by G_CUI53975__46__1 [CUI53975.1].
- H+ + Decanoyl-ACP (n-C10:0ACP) + Malonyl-[acyl-carrier protein] -> 3-Oxododecanoyl-[acyl-carrier protein] + CO2 + Acyl carrier protein in the cytoplasm. 3-oxoacyl-[acyl-carrier-protein] synthase (n-C12:0) (EC 2.3.1.86), encoded by G_CUI49973__46__1 [CUI49973.1].
- H+ + Nicotinamide adenine dinucleotide phosphate - reduced + 3-Oxododecanoyl-[acyl-carrier protein] <-> Nicotinamide adenine dinucleotide phosphate + (R)-3-Hydroxydodecanoyl-[acyl-carrier protein] in the cytoplasm. 3-oxoacyl-[acyl-carrier-protein] reductase (n-C12:0) (EC 2.3.1.86, 2.3.1.-, 2.3.1.85, 1.1.1.100), encoded by G_CUI49939__46__1 [CUI49939.1].
- (R)-3-Hydroxydodecanoyl-[acyl-carrier protein] -> H2O + Trans-Dodec-2-enoyl-[acyl-carrier protein] in the cytoplasm. 3-hydroxyacyl-[acyl-carrier-protein] dehydratase (n-C12:0) (EC 2.3.1.85, 4.2.1.58, 4.2.1.60, 2.3.1.86, 4.2.1.61, 4.2.1.59, 2.3.1.-), encoded by G_CUI68560__46__1 [CUI68560.1].
- H+ + Trans-Dodec-2-enoyl-[acyl-carrier protein] + Nicotinamide adenine dinucleotide phosphate - reduced -> Nicotinamide adenine dinucleotide phosphate + Dodecanoyl-ACP (n-C12:0ACP) in the cytoplasm. Enoyl-[acyl-carrier-protein] reductase (NADPH) (n-C12:0) (EC 2.3.1.86), encoded by G_CUJ27379__46__1 [CUJ27379.1].
- H+ + Dodecanoyl-ACP (n-C12:0ACP) + Malonyl-[acyl-carrier protein] -> 3-Oxotetradecanoyl-[acyl-carrier protein] + CO2 + Acyl carrier protein in the cytoplasm. 3-oxoacyl-[acyl-carrier-protein] synthase (n-C14:0) (EC 2.3.1.86), encoded by G_CUI49973__46__1 [CUI49973.1].
- H+ + Nicotinamide adenine dinucleotide phosphate - reduced + 3-Oxotetradecanoyl-[acyl-carrier protein] <-> Nicotinamide adenine dinucleotide phosphate + (R)-3-Hydroxytetradecanoyl-[acyl-carrier protein] in the cytoplasm. 3-oxoacyl-[acyl-carrier-protein] reductase (n-C14:0) (EC 2.3.1.86, 2.3.1.-, 2.3.1.85, 1.1.1.100), encoded by G_CUI49939__46__1 [CUI49939.1].
- (R)-3-Hydroxytetradecanoyl-[acyl-carrier protein] -> H2O + Trans-Tetradec-2-enoyl-[acyl-carrier protein] in the cytoplasm. 3-hydroxyacyl-[acyl-carrier-protein] dehydratase (n-C14:0) (EC 2.3.1.85, 2.3.1.86, 4.2.1.61, 4.2.1.59, 2.3.1.-), encoded by G_CUJ10213__46__1 [CUJ10213.1] or G_CUI68560__46__1 [CUI68560.1].
- H+ + Trans-Tetradec-2-enoyl-[acyl-carrier protein] + Nicotinamide adenine dinucleotide - reduced -> Nicotinamide adenine dinucleotide + Myristoyl-ACP (n-C14:0ACP) in the cytoplasm. Enoyl-[acyl-carrier-protein] reductase (NADH) (n-C14:0) (EC 2.3.1.-), encoded by G_CUJ27379__46__1 [CUJ27379.1].
- H+ + Trans-Tetradec-2-enoyl-[acyl-carrier protein] + Nicotinamide adenine dinucleotide phosphate - reduced -> Nicotinamide adenine dinucleotide phosphate + Myristoyl-ACP (n-C14:0ACP) in the cytoplasm. Enoyl-[acyl-carrier-protein] reductase (NADPH) (n-C14:0) (EC 2.3.1.86), encoded by G_CUJ27379__46__1 [CUJ27379.1].
- Octanoate (n-C8:0) + ATP + Acyl carrier protein -> Diphosphate + Octanoyl-ACP (n-C8:0ACP) + AMP in the cytoplasm. Acyl-[acyl-carrier-protein] synthetase  (n-C8:0) (EC 6.2.1.), encoded by G_CUI49955__46__1 [CUI49955.1] and G_CUJ46968__46__1 [CUJ46968.1].
- H+ + Octanoyl-ACP (n-C8:0ACP) + Malonyl-[acyl-carrier protein] -> 3-Oxodecanoyl-[acyl-carrier protein] + CO2 + Acyl carrier protein in the cytoplasm. 3-oxoacyl-[acyl-carrier-protein] synthase (n-C10:0) (EC 2.3.1.86), encoded by G_CUI49973__46__1 [CUI49973.1].
- H+ + 3-Oxodecanoyl-[acyl-carrier protein] + Nicotinamide adenine dinucleotide phosphate - reduced <-> Nicotinamide adenine dinucleotide phosphate + (R)-3-Hydroxydecanoyl-[acyl-carrier protein] in the cytoplasm. 3-oxoacyl-[acyl-carrier-protein] reductase (n-C10:0) (EC 2.3.1.86, 2.3.1.-, 2.3.1.85, 1.1.1.100), encoded by G_CUI49939__46__1 [CUI49939.1] or G_CUJ10228__46__1 [CUJ10228.1].
- (R)-3-Hydroxydecanoyl-[acyl-carrier protein] -> Trans-Dec-2-enoyl-[acyl-carrier protein] + H2O in the cytoplasm. 3-hydroxyacyl-[acyl-carrier-protein] dehydratase (n-C10:0) (EC 2.3.1.85, 4.2.1.58, 4.2.1.60, 2.3.1.86, 4.2.1.61, 4.2.1.59, 2.3.1.-), encoded by G_CUJ10213__46__1 [CUJ10213.1] or G_CUI68560__46__1 [CUI68560.1].
- H+ + Trans-Dec-2-enoyl-[acyl-carrier protein] + Nicotinamide adenine dinucleotide phosphate - reduced -> Nicotinamide adenine dinucleotide phosphate + Decanoyl-ACP (n-C10:0ACP) in the cytoplasm. Enoyl-[acyl-carrier-protein] reductase (NADPH) (n-C10:0) (EC 2.3.1.86), encoded by G_CUJ27379__46__1 [CUJ27379.1].
- H+ + Trans-Dec-2-enoyl-[acyl-carrier protein] + Nicotinamide adenine dinucleotide - reduced -> Nicotinamide adenine dinucleotide + Decanoyl-ACP (n-C10:0ACP) in the cytoplasm. Enoyl-[acyl-carrier-protein] reductase (NADH) (n-C10:0) (EC 2.3.1.-), encoded by G_CUJ27379__46__1 [CUJ27379.1].
- Octadecanoate (n-C18:0) + ATP + Acyl carrier protein -> Diphosphate + Octadecanoyl-ACP (n-C18:0ACP) + AMP in the cytoplasm. Acyl-[acyl-carrier-protein] synthetase  (n-C18:0) (EC 6.2.1.20), encoded by G_CUI49955__46__1 [CUI49955.1].
- ATP + Dodecanoate (n-C12:0) + Acyl carrier protein -> Diphosphate + Dodecanoyl-ACP (n-C12:0ACP) + AMP in the cytoplasm. Acyl-[acyl-carrier-protein] synthetase  (n-C12:0) (EC 6.2.1.), encoded by G_CUI49955__46__1 [CUI49955.1].
- H+ + Trans-Dodec-2-enoyl-[acyl-carrier protein] + Nicotinamide adenine dinucleotide - reduced -> Nicotinamide adenine dinucleotide + Dodecanoyl-ACP (n-C12:0ACP) in the cytoplasm. Enoyl-[acyl-carrier-protein] reductase (NADH) (n-C12:0) (EC 2.3.1.-), encoded by G_CUJ27379__46__1 [CUJ27379.1].
- H+ + Trans-3-cis-9-palmitoleoyl-[acyl-carrier protein] + Nicotinamide adenine dinucleotide phosphate - reduced -> Cis-hexadec-9-enoyl-[acyl-carrier protein] (n-C16:1) + Nicotinamide adenine dinucleotide phosphate in the cytoplasm. Enoyl-[acyl-carrier-protein] reductase (NADPH) (n-C16:1) (EC 1.3.1.10), encoded by G_CUJ27379__46__1 [CUJ27379.1].
- H+ [periplasm] + ATP [cytoplasm] + Octadecanoate (n-C18:0) [periplasm] + Coenzyme A [cytoplasm] -> H+ [cytoplasm] + Diphosphate [cytoplasm] + Stearoyl-CoA (n-C18:0CoA) [cytoplasm] + AMP [cytoplasm]. Fatty-acid-CoA ligase (octadecanoate transport via vectoral Co-A coupling), encoded by G_CUJ20694__46__1 [CUJ20694.1] or G_CUJ40571__46__1 [CUJ40571.1] or G_CUJ03895__46__1 [CUJ03895.1] or G_CUI85216__46__1 [CUI85216.1] or G_CUI85007__46__1 [CUI85007.1] or G_CUI75974__46__1 [CUI75974.1] or G_CUI60185__46__1 [CUI60185.1] or G_CUJ36413__46__1 [CUJ36413.1] or G_CUI40674__46__1 [CUI40674.1] or G_CUI34951__46__1 [CUI34951.1] or G_CUJ01079__46__1 [CUJ01079.1] or G_CUJ02367__46__1 [CUJ02367.1] or G_CUJ30029__46__1 [CUJ30029.1] or G_CUJ30029__46__1 [CUJ30029.1] or G_CUJ25949__46__1 [CUJ25949.1] or G_CUJ43446__46__1 [CUJ43446.1] or G_CUI91673__46__1 [CUI91673.1].
- H2O + Stearoyl-CoA (n-C18:0CoA) -> H+ + Octadecanoate (n-C18:0) + Coenzyme A in the cytoplasm. Fatty-acid-CoA thioesterase (octadecanoate) (EC 3.1.2.2), encoded by G_CUJ45929__46__1 [CUJ45929.1].
- Undecaprenyl diphosphate + H2O -> H+ + Phosphate + Undecaprenyl phosphate in the cytoplasm. Undecaprenyl-diphosphatase, encoded by G_CUJ37212__46__1 [CUJ37212.1] or G_CUJ42852__46__1 [CUJ42852.1].
- Undecaprenyl diphosphate + H2O -> H+ + Undecaprenyl phosphate + Phosphate in the periplasm. Undecaprenyl-diphosphatase (periplasm), encoded by G_CUJ37212__46__1 [CUJ37212.1] or G_CUJ42852__46__1 [CUJ42852.1].
- H+ [periplasm] + ATP [cytoplasm] + Octanoate (n-C8:0) [periplasm] + Coenzyme A [cytoplasm] -> H+ [cytoplasm] + Octanoyl-CoA (n-C8:0CoA) [cytoplasm] + Diphosphate [cytoplasm] + AMP [cytoplasm]. Fatty-acid-CoA ligase (octanoate transport via vectoral Co-A coupling), encoded by G_CUJ25949__46__1 [CUJ25949.1] or G_CUJ02367__46__1 [CUJ02367.1].
- H+ [periplasm] + ATP [cytoplasm] + Hexanoate (n-C6:0) [periplasm] + Coenzyme A [cytoplasm] -> H+ [cytoplasm] + Diphosphate [cytoplasm] + Hexanoyl-CoA (n-C6:0CoA) [cytoplasm] + AMP [cytoplasm]. Fatty-acid-CoA ligase (hexanoate transport via vectoral Co-A coupling), encoded by G_CUJ25949__46__1 [CUJ25949.1] or G_CUJ02367__46__1 [CUJ02367.1].
- H+ [periplasm] + ATP [cytoplasm] + Coenzyme A [cytoplasm] + Decanoate (n-C10:0) [periplasm] -> H+ [cytoplasm] + Diphosphate [cytoplasm] + Decanoyl-CoA (n-C10:0CoA) [cytoplasm] + AMP [cytoplasm]. Fatty-acid-CoA ligase (decanoate transport via vectoral Co-A coupling), encoded by G_CUJ25949__46__1 [CUJ25949.1] or G_CUJ02367__46__1 [CUJ02367.1].
- H2O + Decanoyl-CoA (n-C10:0CoA) -> Decanoate (n-C10:0) + H+ + Coenzyme A in the cytoplasm. Fatty-acid-CoA thioesterase (decanoate) (EC 3.1.2.2), encoded by G_CUI65737__46__1 [CUI65737.1].
- H+ [periplasm] + ATP [cytoplasm] + Dodecanoate (n-C12:0) [periplasm] + Coenzyme A [cytoplasm] -> H+ [cytoplasm] + Dodecanoyl-CoA (n-C12:0CoA) [cytoplasm] + Diphosphate [cytoplasm] + AMP [cytoplasm]. Fatty-acid-CoA ligase (dodecanoate transport via vectoral Co-A coupling), encoded by G_CUJ25949__46__1 [CUJ25949.1] or G_CUJ02367__46__1 [CUJ02367.1].
- Dodecanoyl-CoA (n-C12:0CoA) + H2O -> H+ + Dodecanoate (n-C12:0) + Coenzyme A in the cytoplasm. Fatty-acid-CoA thioesterase (dodecanoate) (EC 3.1.2.2), no gene assigned.
- ATP + 2 D-Alanine <-> H+ + ADP + Phosphate + D-Alanyl-D-alanine in the cytoplasm. D-alanine-D-alanine ligase (reversible) (EC 6.3.2.4), encoded by G_CUJ20360__46__1 [CUJ20360.1].
- Octadecenoate (n-C18:1) [periplasm] + H+ [periplasm] + ATP [cytoplasm] + Coenzyme A [cytoplasm] -> H+ [cytoplasm] + Octadecenoyl-CoA (n-C18:1CoA) [cytoplasm] + Diphosphate [cytoplasm] + AMP [cytoplasm]. Fatty-acid-CoA ligase (octadecenoate transport via vectoral Co-A coupling), encoded by G_CUJ25949__46__1 [CUJ25949.1] or G_CUJ02367__46__1 [CUJ02367.1].
- H+ [periplasm] + ATP [cytoplasm] + Tetradecenoate (n-C14:1) [periplasm] + Coenzyme A [cytoplasm] -> H+ [cytoplasm] + Tetradecenoyl-CoA (n-C14:1CoA) [cytoplasm] + Diphosphate [cytoplasm] + AMP [cytoplasm]. Fatty-acid-CoA ligase (tetradecenoate transport via vectoral Co-A coupling), encoded by G_CUJ25949__46__1 [CUJ25949.1] or G_CUJ02367__46__1 [CUJ02367.1].
- H+ [periplasm] + ATP [cytoplasm] + Coenzyme A [cytoplasm] + Hexadecenoate (n-C16:1) [periplasm] -> H+ [cytoplasm] + Hexadecenoyl-CoA (n-C16:1CoA) [cytoplasm] + Diphosphate [cytoplasm] + AMP [cytoplasm]. Fatty-acid-CoA ligase (hexadecenoate transport via vectoral Co-A coupling), encoded by G_CUJ25949__46__1 [CUJ25949.1] or G_CUJ02367__46__1 [CUJ02367.1].
- Hexadecenoyl-CoA (n-C16:1CoA) + H2O -> H+ + Hexadecenoate (n-C16:1) + Coenzyme A in the cytoplasm. Fatty-acid-CoA thioesterase (hexadecenoate), encoded by G_CUI99348__46__1 [CUI99348.1].
- H+ + Malonyl-[acyl-carrier protein] + Cis-dec-3-enoyl-[acyl-carrier protein] (n-C10:1) -> 3-oxo-cis-dodec-5-enoyl-[acyl-carrier protein] + CO2 + Acyl carrier protein in the cytoplasm. 3-oxoacyl-[acyl-carrier-protein] synthase (n-C12:1) (EC 2.3.1.41), encoded by G_CUJ10246__46__1 [CUJ10246.1] or G_CUJ10194__46__1 [CUJ10194.1] or G_CUI93996__46__1 [CUI93996.1].
- 3-oxo-cis-dodec-5-enoyl-[acyl-carrier protein] + H+ + Nicotinamide adenine dinucleotide phosphate - reduced -> Nicotinamide adenine dinucleotide phosphate + (R)-3-hydroxy-cis-dodec-5-enoyl-[acyl-carrier protein] in the cytoplasm. 3-oxoacyl-[acyl-carrier-protein] reductase (n-C12:1) (EC 1.1.1.100), encoded by G_CUI49939__46__1 [CUI49939.1] or G_CUJ10228__46__1 [CUJ10228.1].
- (R)-3-hydroxy-cis-dodec-5-enoyl-[acyl-carrier protein] -> Trans-3-cis-5-dodecenoyl-[acyl-carrier protein] + H2O in the cytoplasm. 3-hydroxyacyl-[acyl-carrier-protein] dehydratase (n-C12:1) (EC 4.2.1.61), encoded by G_CUI68560__46__1 [CUI68560.1].
- H+ + Trans-3-cis-5-dodecenoyl-[acyl-carrier protein] + Nicotinamide adenine dinucleotide phosphate - reduced -> Nicotinamide adenine dinucleotide phosphate + Cis-dodec-5-enoyl-[acyl-carrier protein] (n-C12:1) in the cytoplasm. Enoyl-[acyl-carrier-protein] reductase (NADPH) (n-C12:1) (EC 1.3.1.10), encoded by G_CUJ27379__46__1 [CUJ27379.1].
- H+ + Cis-dodec-5-enoyl-[acyl-carrier protein] (n-C12:1) + Malonyl-[acyl-carrier protein] -> CO2 + 3-oxo-cis-myristol-7-eoyl-[acyl-carrier protein] + Acyl carrier protein in the cytoplasm. 3-oxoacyl-[acyl-carrier-protein] synthase (n-C14:1) (EC 2.3.1.41), encoded by G_CUJ10246__46__1 [CUJ10246.1] or G_CUJ10194__46__1 [CUJ10194.1] or G_CUI93996__46__1 [CUI93996.1].
- H+ + Nicotinamide adenine dinucleotide phosphate - reduced + 3-oxo-cis-myristol-7-eoyl-[acyl-carrier protein] -> Nicotinamide adenine dinucleotide phosphate + (R)-3-hydroxy-cis-myristol-7-eoyl-[acyl-carrier protein] in the cytoplasm. 3-oxoacyl-[acyl-carrier-protein] reductase (n-C14:1) (EC 1.1.1.100), encoded by G_CUI49939__46__1 [CUI49939.1] or G_CUJ10228__46__1 [CUJ10228.1].
- (R)-3-hydroxy-cis-myristol-7-eoyl-[acyl-carrier protein] -> Trans-3-cis-7-myristoleoyl-[acyl-carrier protein] + H2O in the cytoplasm. 3-hydroxyacyl-[acyl-carrier-protein] dehydratase (n-C14:1) (EC 4.2.1.61), encoded by G_CUI68560__46__1 [CUI68560.1].
- H+ + Trans-3-cis-7-myristoleoyl-[acyl-carrier protein] + Nicotinamide adenine dinucleotide phosphate - reduced -> Cis-tetradec-7-enoyl-[acyl-carrier protein] (n-C14:1) + Nicotinamide adenine dinucleotide phosphate in the cytoplasm. Enoyl-[acyl-carrier-protein] reductase (NADPH) (n-C14:1) (EC 1.3.1.10), encoded by G_CUJ27379__46__1 [CUJ27379.1].
- H+ + Trans-3-cis-7-myristoleoyl-[acyl-carrier protein] + Nicotinamide adenine dinucleotide - reduced -> Nicotinamide adenine dinucleotide + Cis-tetradec-7-enoyl-[acyl-carrier protein] (n-C14:1) in the cytoplasm. Enoyl-[acyl-carrier-protein] reductase (NADH) (n-C14:1) (EC 1.3.1.9), encoded by G_CUI80568__46__1 [CUI80568.1] or G_CUI65604__46__1 [CUI65604.1] or G_CUJ27379__46__1 [CUJ27379.1].
- H+ + Trans-3-cis-5-dodecenoyl-[acyl-carrier protein] + Nicotinamide adenine dinucleotide - reduced -> Nicotinamide adenine dinucleotide + Cis-dodec-5-enoyl-[acyl-carrier protein] (n-C12:1) in the cytoplasm. Enoyl-[acyl-carrier-protein] reductase (NADH) (n-C12:1) (EC 1.3.1.9), encoded by G_CUI80568__46__1 [CUI80568.1] or G_CUI65604__46__1 [CUI65604.1] or G_CUJ27379__46__1 [CUJ27379.1].
- H+ + Acetoacetyl-ACP + Nicotinamide adenine dinucleotide phosphate - reduced <-> Nicotinamide adenine dinucleotide phosphate + (3R)-3-Hydroxyacyl-[acyl-carrier protein] in the cytoplasm. 3-oxoacyl-[acyl-carrier-protein] reductase (n-C4:0) (EC 1.1.1.100), encoded by G_CUI49939__46__1 [CUI49939.1] or G_CUJ10228__46__1 [CUJ10228.1].
- (3R)-3-Hydroxyacyl-[acyl-carrier protein] -> H2O + But-2-enoyl-[acyl-carrier protein] in the cytoplasm. 3-hydroxyacyl-[acyl-carrier-protein] dehydratase (n-C4:0) (EC 4.2.1.58), encoded by G_CUI68560__46__1 [CUI68560.1].
- H+ + Nicotinamide adenine dinucleotide phosphate - reduced + But-2-enoyl-[acyl-carrier protein] -> Butyryl-ACP (n-C4:0ACP) + Nicotinamide adenine dinucleotide phosphate in the cytoplasm. Enoyl-[acyl-carrier-protein] reductase (NADPH) (n-C4:0) (EC 2.3.1.86), encoded by G_CUJ27379__46__1 [CUJ27379.1].
- H+ + Butyryl-ACP (n-C4:0ACP) + Malonyl-[acyl-carrier protein] -> 3-Oxohexanoyl-[acyl-carrier protein] + CO2 + Acyl carrier protein in the cytoplasm. 3-oxoacyl-[acyl-carrier-protein] synthase (n-C6:0) (EC 2.3.1.86), encoded by G_CUI49973__46__1 [CUI49973.1].
- 3-Oxohexanoyl-[acyl-carrier protein] + H+ + Nicotinamide adenine dinucleotide phosphate - reduced <-> Nicotinamide adenine dinucleotide phosphate + (R)-3-Hydroxyhexanoyl-[acyl-carrier protein] in the cytoplasm. 3-oxoacyl-[acyl-carrier-protein] reductase (n-C6:0) (EC 2.3.1.86, 2.3.1.-, 2.3.1.85, 1.1.1.100), encoded by G_CUI49939__46__1 [CUI49939.1] or G_CUJ10228__46__1 [CUJ10228.1].
- (R)-3-Hydroxyhexanoyl-[acyl-carrier protein] -> Trans-Hex-2-enoyl-[acyl-carrier protein] + H2O in the cytoplasm. 3-hydroxyacyl-[acyl-carrier-protein] dehydratase (n-C6:0) (EC 2.3.1.85, 4.2.1.58, 2.3.1.86, 4.2.1.59, 2.3.1.-), encoded by G_CUJ10213__46__1 [CUJ10213.1] or G_CUI68560__46__1 [CUI68560.1].
- H+ + Trans-Hex-2-enoyl-[acyl-carrier protein] + Nicotinamide adenine dinucleotide phosphate - reduced -> Hexanoyl-ACP (n-C6:0ACP) + Nicotinamide adenine dinucleotide phosphate in the cytoplasm. Enoyl-[acyl-carrier-protein] reductase (NADPH) (n-C6:0) (EC 2.3.1.86), encoded by G_CUJ27379__46__1 [CUJ27379.1].
- H+ + Hexanoyl-ACP (n-C6:0ACP) + Malonyl-[acyl-carrier protein] -> CO2 + 3-Oxooctanoyl-[acyl-carrier protein] + Acyl carrier protein in the cytoplasm. 3-oxoacyl-[acyl-carrier-protein] synthase (n-C8:0) (EC 2.3.1.86), encoded by G_CUI49973__46__1 [CUI49973.1].
- H+ + Nicotinamide adenine dinucleotide phosphate - reduced + 3-Oxooctanoyl-[acyl-carrier protein] <-> (R)-3-Hydroxyoctanoyl-[acyl-carrier protein] + Nicotinamide adenine dinucleotide phosphate in the cytoplasm. 3-oxoacyl-[acyl-carrier-protein] reductase (n-C8:0) (EC 2.3.1.86, 2.3.1.-, 2.3.1.85, 1.1.1.100), encoded by G_CUI49939__46__1 [CUI49939.1] or G_CUJ10228__46__1 [CUJ10228.1].
- (R)-3-Hydroxyoctanoyl-[acyl-carrier protein] -> Trans-Oct-2-enoyl-[acyl-carrier protein] + H2O in the cytoplasm. 3-hydroxyacyl-[acyl-carrier-protein] dehydratase (n-C8:0) (EC 2.3.1.85, 4.2.1.58, 2.3.1.86, 4.2.1.61, 4.2.1.59, 2.3.1.-), encoded by G_CUI68560__46__1 [CUI68560.1].
- H+ + Trans-Oct-2-enoyl-[acyl-carrier protein] + Nicotinamide adenine dinucleotide phosphate - reduced -> Nicotinamide adenine dinucleotide phosphate + Octanoyl-ACP (n-C8:0ACP) in the cytoplasm. Enoyl-[acyl-carrier-protein] reductase (NADPH) (n-C8:0) (EC 2.3.1.86), encoded by G_CUJ27379__46__1 [CUJ27379.1].
- H+ + Trans-Oct-2-enoyl-[acyl-carrier protein] + Nicotinamide adenine dinucleotide - reduced -> Nicotinamide adenine dinucleotide + Octanoyl-ACP (n-C8:0ACP) in the cytoplasm. Enoyl-[acyl-carrier-protein] reductase (NADH) (n-C8:0) (EC 2.3.1.-), encoded by G_CUJ27379__46__1 [CUJ27379.1].
- H+ + Trans-Hex-2-enoyl-[acyl-carrier protein] + Nicotinamide adenine dinucleotide - reduced -> Hexanoyl-ACP (n-C6:0ACP) + Nicotinamide adenine dinucleotide in the cytoplasm. Enoyl-[acyl-carrier-protein] reductase (NADH) (n-C6:0) (EC 2.3.1.-), encoded by G_CUJ27379__46__1 [CUJ27379.1].
- H+ + But-2-enoyl-[acyl-carrier protein] + Nicotinamide adenine dinucleotide - reduced -> Nicotinamide adenine dinucleotide + Butyryl-ACP (n-C4:0ACP) in the cytoplasm. Enoyl-[acyl-carrier-protein] reductase (NADH) (n-C4:0) (EC 2.3.1.-), encoded by G_CUJ27379__46__1 [CUJ27379.1].
- Isoprimeverose + H2O -> D-Glucose + D-Xylose in the cytoplasm. ?-D-xyloside xylohydrolase, encoded by G_CUJ20755__46__1 [CUJ20755.1].
- D-Glutamate <-> L-Glutamate in the cytoplasm. Glutamate racemase (EC 5.1.1.3), encoded by G_CUJ42359__46__1 [CUJ42359.1].
- H+ + DTTP + D-Glucose 1-phosphate -> Diphosphate + DTDPglucose in the cytoplasm. Glucose-1-phosphate thymidylyltransferase (EC 2.7.7.24), encoded by G_CUJ21501__46__1 [CUJ21501.1].
- H+ + Nicotinamide adenine dinucleotide phosphate - reduced + DTDP-4-dehydro-6-deoxy-L-mannose -> Nicotinamide adenine dinucleotide phosphate + DTDP-L-rhamnose in the cytoplasm. DTDP-4-dehydrorhamnose reductase (EC 1.1.1.133), encoded by G_CUJ11412__46__1 [CUJ11412.1].
- L-Glutamine + D-Fructose 6-phosphate -> L-Glutamate + D-Glucosamine 6-phosphate in the cytoplasm. Glutamine-fructose-6-phosphate transaminase (EC 2.6.1.16), no gene assigned.

Genes: G_CUJ35292__46__1, G_CUJ38896__46__1, G_CUI43260__46__1, G_CUJ38093__46__1, G_CUI52597__46__1, G_CUJ02041__46__1, G_CUI49955__46__1, G_CUJ20281__46__1, G_CUJ20327__46__1, G_CUJ04670__46__1, G_CUJ20260__46__1, G_CUJ20344__46__1, G_CUJ02021__46__1, G_CUJ01990__46__1, G_CUJ20708__46__1, G_CUJ43001__46__1, G_CUJ38918__46__1, G_CUI63519__46__1, G_CUJ06866__46__1, G_CUJ06851__46__1, G_CUJ20694__46__1, G_CUJ40571__46__1, G_CUJ03895__46__1, G_CUI85216__46__1, G_CUI85007__46__1, G_CUI75974__46__1, G_CUI60185__46__1, G_CUJ36413__46__1, G_CUI40674__46__1, G_CUI34951__46__1, G_CUJ01079__46__1, G_CUJ02367__46__1, G_CUJ30029__46__1, G_CUJ25949__46__1, G_CUJ43446__46__1, G_CUI91673__46__1, G_CUJ37212__46__1, G_CUJ42852__46__1, G_CUI99348__46__1, G_CUJ20360__46__1, G_CUI53975__46__1, G_CUJ46968__46__1, G_CUJ10246__46__1, G_CUJ10194__46__1, G_CUI93996__46__1, G_CUJ27379__46__1, G_CUI80568__46__1, G_CUI65604__46__1, G_CUI49939__46__1, G_CUJ10228__46__1, G_CUI68560__46__1, G_CUJ30494__46__1, G_CUJ27401__46__1, G_CUI49973__46__1, G_CUJ10213__46__1, G_CUJ20755__46__1, G_CUJ01951__46__1, G_CUI65737__46__1, G_CUJ20290__46__1, G_CUJ05257__46__1, G_CUJ42359__46__1, G_CUJ21501__46__1, G_CUJ11412__46__1, G_CUJ01971__46__1, G_CUJ45929__46__1